Pathway: Biosynthesis of nucleotide sugars - Thermosynechococcus sp. NK55
KEGG pathway thn01250
Organism: Thermosynechococcus sp. NK55 (Prokaryotes > Bacteria > Cyanobacteriota > Thermosynechococcus)
Derived from the reference map by orthology, which does not show that the pathway is active here.
Class: Pathway map

UDP-MurNAc biosynthesis, Fru-6P => UDP-MurNAc (module M00995, complete in this genome)
(1) D-Fructose 6-phosphate => D-Glucosamine 6-phosphate. L-Glutamine + D-Fructose 6-phosphate <=> L-Glutamate + D-Glucosamine 6-phosphate (R00768, EC 2.6.1.16). Catalysed by glutamine---fructose-6-phosphate transaminase (isomerizing): glmS (NK55_04000).
(2) D-Glucosamine 6-phosphate => alpha-D-Glucosamine 1-phosphate. alpha-D-Glucosamine 1-phosphate <=> D-Glucosamine 6-phosphate (R02060, EC 5.4.2.10). Catalysed by phosphoglucosamine mutase: glmM (NK55_05520).
(3) alpha-D-Glucosamine 1-phosphate => N-Acetyl-alpha-D-glucosamine 1-phosphate. Acetyl-CoA + alpha-D-Glucosamine 1-phosphate <=> CoA + N-Acetyl-alpha-D-glucosamine 1-phosphate (R05332, EC 2.3.1.157). Catalysed by bifunctional UDP-N-acetylglucosamine pyrophosphorylase / glucosamine-1-phosphate N-acetyltransferase: glmU (NK55_09025).
(4) N-Acetyl-alpha-D-glucosamine 1-phosphate => UDP-N-acetyl-alpha-D-glucosamine. UTP + N-Acetyl-alpha-D-glucosamine 1-phosphate <=> Diphosphate + UDP-N-acetyl-alpha-D-glucosamine (R00416, EC 2.7.7.23). Catalysed by bifunctional UDP-N-acetylglucosamine pyrophosphorylase / glucosamine-1-phosphate N-acetyltransferase: glmU.
(5) UDP-N-acetyl-alpha-D-glucosamine => UDP-N-acetyl-3-(1-carboxyvinyl)-D-glucosamine. Phosphoenolpyruvate + UDP-N-acetyl-alpha-D-glucosamine <=> UDP-N-acetyl-3-(1-carboxyvinyl)-D-glucosamine + Orthophosphate (R00660, EC 2.5.1.7). Catalysed by UDP-N-acetylglucosamine 1-carboxyvinyltransferase: murA (NK55_10400).
(6) UDP-N-acetyl-3-(1-carboxyvinyl)-D-glucosamine => UDP-N-acetylmuramate. UDP-N-acetylmuramate + NAD+ <=> UDP-N-acetyl-3-(1-carboxyvinyl)-D-glucosamine + NADH + H+ (R03191, EC 1.3.1.98). Catalysed by UDP-N-acetylmuramate dehydrogenase: murB (NK55_03535). Alternatively: UDP-N-acetylmuramate + NADP+ <=> UDP-N-acetyl-3-(1-carboxyvinyl)-D-glucosamine + NADPH + H+ (R03192, EC 1.3.1.98). Catalysed by UDP-N-acetylmuramate dehydrogenase: murB.

dTDP-L-Rha biosynthesis, Glc-1P => dTDP-L-Rha (module M00793, complete in this genome)
(1) D-Glucose 1-phosphate => dTDP-glucose. dTTP + D-Glucose 1-phosphate <=> Diphosphate + dTDP-glucose (R02328, EC 2.7.7.24). Catalysed by glucose-1-phosphate thymidylyltransferase: rfbA (NK55_07120).
(2) dTDP-glucose => dTDP-4-oxo-6-deoxy-D-glucose. dTDP-glucose <=> dTDP-4-oxo-6-deoxy-D-glucose + H2O (R06513, EC 4.2.1.46). Catalysed by dTDP-glucose 4,6-dehydratase: rfbB-2 (NK55_07125).
(3) dTDP-4-oxo-6-deoxy-D-glucose <=> dTDP-4-dehydro-beta-L-rhamnose (R06514, EC 5.1.3.13). Catalysed by dTDP-4-dehydrorhamnose 3,5-epimerase: rfbC-1 (NK55_07115), rfbC-2 (NK55_10635).
(4) dTDP-4-dehydro-beta-L-rhamnose => dTDP-L-rhamnose. dTDP-L-rhamnose + NADP+ <=> dTDP-4-dehydro-beta-L-rhamnose + NADPH + H+ (R02777, EC 1.1.1.133). Catalysed by dTDP-4-dehydrorhamnose reductase: rfbD (NK55_11315).

GDP-Man biosynthesis, Fru-6P => GDP-Man (module M01000, complete in this genome)
(1) D-Fructose 6-phosphate <=> D-Mannose 6-phosphate. D-Mannose 6-phosphate <=> D-Fructose 6-phosphate (R00772, EC 5.3.1.8). Catalysed by mannose-1-phosphate guanylyltransferase / mannose-6-phosphate isomerase: rfbM (NK55_09405).
(2) D-Mannose 6-phosphate <=> D-Mannose 1-phosphate (R01818, EC 5.4.2.8). Catalysed by mannose-1-phosphate guanylyltransferase / phosphomannomutase: NK55_07005.
(3) D-Mannose 1-phosphate => GDP-mannose. GTP + D-Mannose 1-phosphate <=> Diphosphate + GDP-mannose (R00885, EC 2.7.7.13). Catalysed by mannose-1-phosphate guanylyltransferase: NK55_00035; mannose-1-phosphate guanylyltransferase / mannose-6-phosphate isomerase: rfbM; mannose-1-phosphate guanylyltransferase / phosphomannomutase: NK55_07005.

UDP-Glc biosynthesis, Glc => UDP-Glc (module M00549, complete in this genome)
(1) alpha-D-Glucose => alpha-D-Glucose 6-phosphate. ATP + alpha-D-Glucose <=> ADP + alpha-D-Glucose 6-phosphate (R01786, EC 2.7.1.2). Catalysed by glucokinase: glcK-1 (NK55_04120).
(2) alpha-D-Glucose 6-phosphate => D-Glucose 1-phosphate. D-Glucose 1-phosphate <=> alpha-D-Glucose 6-phosphate (R00959, EC 5.4.2.2). Catalysed by phosphoglucomutase: pgm (NK55_06580).
(3) D-Glucose 1-phosphate => UDP-glucose. Reaction R00289. No gene is listed for this step.

GDP-L-Fuc biosynthesis, GDP-Man => GDP-L-Fuc (module M01016, complete in this genome)
(1) GDP-mannose => GDP-4-dehydro-6-deoxy-D-mannose. GDP-mannose <=> GDP-4-dehydro-6-deoxy-D-mannose + H2O (R00888, EC 4.2.1.47). Catalysed by GDPmannose 4,6-dehydratase: gmd (NK55_01530).
(2) GDP-4-dehydro-6-deoxy-D-mannose => GDP-L-fucose. GDP-L-fucose + NADP+ <=> GDP-4-dehydro-6-deoxy-D-mannose + NADPH + H+ (R05692, EC 1.1.1.271). Catalysed by GDP-L-fucose synthase: wcaG (NK55_01535).

UDP-GlcA/GalA biosynthesis, UDP-Glc => UDP-GlcA => UDP-GalA (module M00999, complete in this genome)
(1) UDP-glucose => UDP-glucuronate. UDP-glucose + H2O + 2 NAD+ <=> UDP-glucuronate + 2 NADH + 2 H+ (R00286, EC 1.1.1.22). Catalysed by UDPglucose 6-dehydrogenase: ugdH (NK55_01380).
(2) UDP-glucuronate <=> UDP-D-galacturonate (R01385, EC 5.1.3.6). Catalysed by UDP-glucuronate 4-epimerase: NK55_03805.

ADP-LDmanHep biosynthesis, sedoheptulose-7P => ADP-LDmanHep (module M00064, partly present)
(1) Sedoheptulose 7-phosphate => D-glycero-beta-D-manno-Heptose 7-phosphate. Reaction R05645. No gene is listed for this step.
(2) D-glycero-beta-D-manno-Heptose 7-phosphate => D-glycero-beta-D-manno-Heptose 1,7-bisphosphate. ATP + D-glycero-beta-D-manno-Heptose 7-phosphate <=> ADP + D-glycero-beta-D-manno-Heptose 1,7-bisphosphate (R05646, EC 2.7.1.167). Catalysed by D-glycero-beta-D-manno-heptose-7-phosphate kinase: rfaE (NK55_05530).
(3) D-glycero-beta-D-manno-Heptose 1,7-bisphosphate => D-glycero-beta-D-manno-Heptose 1-phosphate. D-glycero-beta-D-manno-Heptose 1,7-bisphosphate + H2O <=> D-glycero-beta-D-manno-Heptose 1-phosphate + Orthophosphate (R05647, EC 3.1.3.82). Catalysed by D-glycero-D-manno-heptose 1,7-bisphosphate phosphatase: NK55_07330.
(4) D-glycero-beta-D-manno-Heptose 1-phosphate => ADP-D-glycero-beta-D-manno-heptose. ATP + D-glycero-beta-D-manno-Heptose 1-phosphate <=> Diphosphate + ADP-D-glycero-beta-D-manno-heptose (R05644, EC 2.7.7.70). Catalysed by D-glycero-beta-D-manno-heptose 1-phosphate adenylyltransferase: rafE (NK55_04760).
(5) ADP-D-glycero-beta-D-manno-heptose => ADP-L-glycero-beta-D-manno-heptose. Reaction R05176. No gene is listed for this step.

CDP-Abe biosynthesis, Glc-1P => CDP-Abe (module M01030, partly present)
(1) D-Glucose 1-phosphate => CDP-glucose. CTP + D-Glucose 1-phosphate <=> Diphosphate + CDP-glucose (R00956, EC 2.7.7.33). Catalysed by glucose-1-phosphate cytidylyltransferase: NK55_10625.
(2) CDP-glucose => CDP-4-dehydro-6-deoxy-D-glucose. CDP-glucose <=> CDP-4-dehydro-6-deoxy-D-glucose + H2O (R02426, EC 4.2.1.45). Catalysed by CDP-glucose 4,6-dehydratase: rfbG (NK55_10630).
(3) CDP-4-dehydro-6-deoxy-D-glucose => CDP-4-dehydro-3,6-dideoxy-D-glucose. Reaction R03391 or R03392. No gene is listed for this step.
(4) CDP-4-dehydro-3,6-dideoxy-D-glucose => CDP-abequose. Reaction R08711. No gene is listed for this step.

Further reactions
- D-glycero-alpha-D-manno-Heptose 1,7-bisphosphate => D-glycero-alpha-D-manno-Heptose 1-phosphate. D-glycero-alpha-D-manno-Heptose 1,7-bisphosphate + H2O <=> D-glycero-alpha-D-manno-Heptose 1-phosphate + Orthophosphate (R09771, EC 3.1.3.83). Catalysed by D-glycero-D-manno-heptose 1,7-bisphosphate phosphatase: NK55_07330.
- 1,6-Anhydro-N-acetyl-beta-muramate => N-Acetylmuramic acid 6-phosphate. ATP + 1,6-Anhydro-N-acetyl-beta-muramate + H2O <=> ADP + N-Acetylmuramic acid 6-phosphate (R12755, EC 2.7.1.170). Catalysed by anhydro-N-acetylmuramic acid kinase: anmK (NK55_02185).
- UDP-glucuronate => UDP-D-xylose. UDP-glucuronate <=> UDP-D-xylose + CO2 (R01384, EC 4.1.1.35). Catalysed by UDP-glucuronate decarboxylase: rfbB-1 (NK55_01375).
- UDP-N-acetyl-alpha-D-glucosamine <=> UDP-N-acetyl-D-mannosamine (R00420, EC 5.1.3.14). Catalysed by UDP-N-acetylglucosamine 2-epimerase (non-hydrolysing): NK55_08205.
- UDP-glucose <=> UDP-alpha-D-galactose (R00291, EC 5.1.3.2). Catalysed by UDP-glucose 4-epimerase: galE (NK55_07665).
- D-Glucose 1-phosphate => ADP-glucose. ATP + D-Glucose 1-phosphate <=> Diphosphate + ADP-glucose (R00948, EC 2.7.7.27). Catalysed by glucose-1-phosphate adenylyltransferase: glgC (NK55_03325).
- alpha-D-Glucose 6-phosphate <=> D-Fructose 6-phosphate (R13199, EC 5.3.1.9). Catalysed by glucose-6-phosphate isomerase: pgi (NK55_10095).
- UDP-glucose => UDP-6-sulfoquinovose. UDP-glucose + Sulfite <=> UDP-6-sulfoquinovose + H2O (R05775, EC 3.13.1.1). Catalysed by UDP-sulfoquinovose synthase: sqdB (NK55_09000).
- D-Fructose => D-Fructose 6-phosphate. ATP + D-Fructose <=> ADP + D-Fructose 6-phosphate (R00760, EC 2.7.1.4). Catalysed by fructokinase: NK55_02580.

Modules complete in this genome
- UDP-Glc biosynthesis, Glc => UDP-Glc (M00549)
- dTDP-L-Rha biosynthesis, Glc-1P => dTDP-L-Rha (M00793)
- UDP-GlcNAc biosynthesis, prokaryotes, Fru-6P => UDP-GlcNAc (M00909)
- UDP-MurNAc biosynthesis, Fru-6P => UDP-MurNAc (M00995)
- GDP-L-Fuc biosynthesis, GDP-Man => GDP-L-Fuc (M01016)
- UDP-GlcA/GalA biosynthesis, UDP-Glc => UDP-GlcA => UDP-GalA (M00999)
- GDP-Man biosynthesis, Fru-6P => GDP-Man (M01000)
